One subsystem of AGORA2 Escherichia coli H263, a genome-scale metabolic model of Escherichia coli H263, version 2.01: 4 reactions and 6 genes.

reaction | equation | compartment | EC | gene rule | PMID
4 hydroxybenzoate carboxy lyase phenol forming | 4-hydroxybenzoate + proton <-> Carbon dioxide + Phenol | cytosol | - | ERLG_RS08870 | -
4-Nitrophenyl phosphate phosphohydrolase | 4-nitrophenyl phosphate(2-) + Water -> proton + hydrogenphosphate + 4-Hydroxynitrobenzene, p-Nitrophenol | cytosol | 3.1.3.1, 3.1.3.2, 3.1.3.41 | (WP_000814404.1 or ERLG_RS23345) or WP_000114251.1 | -
ATP:anthranilate N-adenylyltransferase | anthranilate + ATP <-> N-Adenylylanthranilate + Diphosphate | cytosol | - | ERLG_RS06715 | -
Acylamide aminohydrolase | Benzamide + Water -> benzoate + Ammonium | cytosol | 3.5.1.4 | ERLG_RS23905 | -

Genes: ERLG_RS08870, WP_000814404.1, ERLG_RS23345, WP_000114251.1, ERLG_RS06715, ERLG_RS23905

Subsystem: Aminobenzoate degradation